bigModelv3.8b (SandraCastilloPriego/CarveFungi): genome-scale metabolic model of an organism or community that the file does not name
File bigModelv3.8b.sbml in the GitHub repository SandraCastilloPriego/CarveFungi.

The model has 4987 reactions, 3422 metabolites and 0 genes. Metabolites by compartment: cytosol 1451, extracellular 676, mitochondrion 613, peroxisome 367, endoplasmic reticulum 252, nucleus 44, lipid particle 17, Golgi 2.
The model file names no subsystems; reactions are grouped by the subsystem or pathway that their identifiers have in BiGG, VMH, KEGG or MetaCyc, so a group may be only a fragment of its pathway.

Subsystems (reactions, genes):
- Reactions with no subsystem: 3079, 0
- Transport: 1213, 0
- Exchange and demand reactions: 695, 0

Biomass reaction artificial: 0.253 (1->3)-beta-D-glucan 1 g [cytosol] + 0.48 ash 1 g [cytosol] + 60 ATP(4-) [cytosol] + 0.1 chitin 1 g [cytosol] + 0.5 DNA 1 g [cytosol] + 0.1 glycogen 1 g [cytosol] + 60 water [cytosol] + 0.7 Mannan [cytosol] + 0.75 lipid [cytosol] + 0.4 protein [cytosol] + 0.58 RNA 1 g [cytosol] + 0.1 sterol [endoplasmic reticulum] + 0.15 Trehalose 1 g [cytosol] + 0.1 ferricytochrome c [cytosol] + 0.1 ferrocytochrome c [cytosol] + 0.1 retinoate [cytosol] + 0.1 thiamine(+) triphosphate(4-) [cytosol] + 0.1 riboflavin(1-) [cytosol] + 0.1 biotinate [cytosol] + 0.1 ubiquinone-6 [mitochondrion] + 0.1 coenzyme A(4-) [cytosol] + 0.1 (6S)-5,6,7,8-tetrahydrofolate [cytosol] => 60 ADP(3-) [cytosol] + biomass 1 gDCW [cytosol] + 60 H+ [cytosol] + 60 hydrogenphosphate [cytosol]